I48 (AGStecher/OMM12-Resource): salinosporamide A biosynthesis
Organism: Bacteroides caecimuris
12 reactions and 2 genes.

reaction | equation | compartment | EC | gene rule | PMID
Adenosine:phosphate alpha-D-ribosyltransferase | Phosphate + Adenosine <=> Adenine + Ribose 1-phosphate | cytosol | 2.4.2.1 | QQR16401_1 | -
Deoxyadenosine:orthophosphate ribosyltransferase | Phosphate + Deoxyadenosine <=> Adenine + deoxyribose-1-phosphate | cytosol | 2.4.2.1 | QQR16401_1 | -
Deoxyguanosine:orthophosphate ribosyltransferase | Phosphate + Deoxyguanosine <=> Guanine + deoxyribose-1-phosphate | cytosol | 2.4.2.1 | QQR16401_1 | -
guanosine:phosphate alpha-D-ribosyltransferase | Phosphate + Guanosine <=> Ribose 1-phosphate + Guanine | cytosol | 2.4.2.1 | QQR16401_1 | -
inosine:phosphate alpha-D-ribosyltransferase | Phosphate + Inosine <=> Ribose 1-phosphate + HYXN | cytosol | 2.4.2.1 | QQR16401_1 | -
Deoxyinosine:orthophosphate ribosyltransferase | Phosphate + Deoxyinosine <=> HYXN + deoxyribose-1-phosphate | cytosol | 2.4.2.1 | QQR16401_1 | -
deoxyuridine:orthophosphate 2-deoxy-D-ribosyltransferase | Phosphate + Deoxyuridine <=> Uracil + deoxyribose-1-phosphate | cytosol | 2.4.2.1 | QQR16401_1 | -
purine-nucleoside:phosphate ribosyltransferase | Phosphate + Nebularine <=> Ribose 1-phosphate + Purine | cytosol | 2.4.2.1 | QQR16401_1 | -
Chorismate pyruvatemutase | Chorismate => Prephenate | cytosol | 5.4.99.5 | QQR18730_1 | -
N-Ribosylnicotinamide:orthophosphate ribosyltransferase | Phosphate + N-Ribosylnicotinamide => H+ + Ribose 1-phosphate + Nicotinamide | cytosol | 2.4.2.1 | QQR16401_1 | -
Nicotinate D-ribonucleoside:orthophosphate ribosyltransferase | Phosphate + Nicotinate D-ribonucleoside => H+ + Ribose 1-phosphate + Niacin | cytosol | 2.4.2.1 | QQR16401_1 | -
Xanthosine:orthophosphate ribosyltransferase | Phosphate + Xanthosine => Ribose 1-phosphate + XAN | cytosol | 2.4.2.1 | QQR16401_1 | -

Genes: QQR16401_1, QQR18730_1